SRR9205757.asm1 (Gibbons-Lab/2021_microbiome_course_data): Transport, Outer Membrane
Organism: an organism or community that the file does not name
45 reactions and 7 genes.
The model file names no subsystems; reactions are grouped by the subsystem or pathway that their identifiers have in BiGG, VMH, KEGG or MetaCyc, so a group may be only a fragment of its pathway.

- 1,4-alpha-D-glucan [extracellular space] => 1,4-alpha-D-glucan [periplasm]. 1,4-alpha-D-glucan transport via diffusion (extracellular to periplasm) irreversible (EC 2.4.1.161), no gene assigned. MetaNetX MNXR94694.
- 2,5-diketo-D-gluconate [extracellular space] <=> 2,5-diketo-D-gluconate [periplasm]. 2 5 diketo D gluconate transport via diffusion  extracellular to periplasm, no gene assigned.
- 2-Dehydro-D-gluconate [extracellular space] <=> 2-Dehydro-D-gluconate [periplasm]. Ketogluconate transport via diffusion  extracellular to periplasm, no gene assigned. MetaNetX MNXR94791.
- 3-Methylbutanoic acid [extracellular space] <=> 3-Methylbutanoic acid [periplasm]. 3-methylbutanoic acid transport via diffusion (extracellular to periplasm), no gene assigned. MetaNetX MNXR94918.
- 4 Oxopentanoate [extracellular space] <=> 4 Oxopentanoate [periplasm]. 4 Oxopentanoate transport via diffusion, no gene assigned.
- Ampicillin [extracellular space] <=> Ampicillin [periplasm]. Ampicilin transport  extracellular, no gene assigned.
- L-Carnosine [extracellular space] <=> L-Carnosine [periplasm]. L Carnosine transport via diffusion  extracellular to periplasm, no gene assigned.
- Chloramphenicol [periplasm] + H+ [periplasm] => Chloramphenicol [extracellular space] + H+ [cytosol]. Chloramphenicol transport via TolC system, encoded by k141_86_8 or (k141_279_29 and k141_350_13) or (k141_279_29 and k141_350_13 and k141_83_26). MetaNetX MNXR96809.
- Carbon monoxide [extracellular space] <=> Carbon monoxide [periplasm]. Co transport via diffusion (extracellular to periplasm), spontaneous (no gene). MetaNetX MNXR96863.
- Doxorubicin [periplasm] + H+ [periplasm] => Doxorubicin [extracellular space] + H+ [cytosol]. Doxorubicin transport via TolC system, encoded by k141_279_29 and k141_350_13. MetaNetX MNXR97761.
- Fe(III)dicitrate [extracellular space] + H+ [periplasm] => Fe(III)dicitrate [periplasm] + H+ [cytosol]. Ferric-dicitrate transport via ton system (extracellular), encoded by k141_287_47. MetaNetX MNXR99509.
- Fe-enterobactin [extracellular space] + H+ [periplasm] => Fe-enterobactin [periplasm] + H+ [cytosol]. Fe-enterobactin transport via ton system (extracellular), encoded by k141_287_57. MetaNetX MNXR99549.
- Fusidic acid [periplasm] + H+ [periplasm] => Fusidic acid [extracellular space] + H+ [cytosol]. Fusidic acid transport via TolC system, encoded by k141_279_29 and k141_350_13. MetaNetX MNXR99718.
- Glutarate [extracellular space] <=> Glutarate [periplasm]. Glutarate transport via diffusion  extracellular to periplasm, no gene assigned.
- Bicarbonate [extracellular space] <=> Bicarbonate [periplasm]. Bicarbonate transport via diffusion (extracellular to periplasm), no gene assigned. Rhea 28695, 28696; MetaNetX MNXR100484.
- Heptanoate [extracellular space] => Heptanoate [periplasm]. Heptanoate transport via diffusion  extracellular to periplasm, no gene assigned.
- Maltohexaose [extracellular space] => Maltohexaose [periplasm]. Maltohexaose transport via diffusion (extracellular to periplasm) irreversible, no gene assigned. MetaNetX MNXR101354.
- Maltose [extracellular space] => Maltose [periplasm]. MaltoseMaltotriose transport via diffusion (extracellular to periplasm) irreversible, no gene assigned. Rhea 33171, 33172; MetaNetX MNXR101364.
- 1-O-methyl-Beta-D-glucuronate [extracellular space] <=> 1-O-methyl-Beta-D-glucuronate [periplasm]. 1-O-methyl-Beta-D-glucuronate via diffusion (extracellular), no gene assigned.
- M-Xylene [extracellular space] <=> M-Xylene [periplasm]. M xylene  outer membrane porin transport, no gene assigned. MetaNetX MNXR101794.
- Nitrogen [extracellular space] <=> Nitrogen [periplasm]. Nitrogen exchange, diffusion (extra-organism to periplasm), no gene assigned. MetaNetX MNXR101799.
- 10 Phenyldecanoic acid [extracellular space] => 10 Phenyldecanoic acid [periplasm]. 1  Phenyldecanoic acid transport via diffusion  extracellular to periplasm, no gene assigned.
- 7 Phenylheptanoic acid [extracellular space] => 7 Phenylheptanoic acid [periplasm]. 7 Phenylheptanoic acid transport via diffusion  extracellular to periplasm, no gene assigned.
- 6 Phenylhexanoic acid [extracellular space] => 6 Phenylhexanoic acid [periplasm]. 6 Phenylhexanoic transport via diffusion  extracellular to periplasm, no gene assigned.
- 9 Phenylnonanoic acid [extracellular space] => 9 Phenylnonanoic acid [periplasm]. 9 Phenylnonanoic acid transport via diffusion  extracellular to periplasm, no gene assigned.
- 8 Phenyloctanoic acid [extracellular space] => 8 Phenyloctanoic acid [periplasm]. 8 Phenyloctanoic acid transport via diffusion  extracellular to periplasm, no gene assigned.
- 5 phenylvaleric acid [extracellular space] => 5 phenylvaleric acid [periplasm]. 5 Phenylvaleric acid transport via diffusion  extracellular to periplasm, no gene assigned.
- Pentanoate [extracellular space] <=> Pentanoate [periplasm]. Pentanoate transport via diffusion (extracellular to periplasm), no gene assigned. MetaNetX MNXR103320.
- P-methyltoluene [extracellular space] <=> P-methyltoluene [periplasm]. P xylene  outer membrane porin transport, no gene assigned. MetaNetX MNXR103388.
- 3 hydroxyheptanoic acid [periplasm] <=> 3 hydroxyheptanoic acid [extracellular space]. R 3 Hydroxy acid transport diffusion C70  extracellular to periplasm, no gene assigned.
- 3 Hydroxy 10 phenyldecanoic acid [periplasm] <=> 3 Hydroxy 10 phenyldecanoic acid [extracellular space]. R 3 Hydroxyphenyl acid transport diffusion C100  extracellularperiplasm, no gene assigned.
- 3 Hydroxy 5 phenylpentanoic acic [periplasm] <=> 3 Hydroxy 5 phenylpentanoic acic [extracellular space]. R 3 Hydroxyphenyl acid transport diffusion C50  extracellularperiplasm, no gene assigned.
- 3 Hydroxy 6 phenylhexanoic acid [periplasm] <=> 3 Hydroxy 6 phenylhexanoic acid [extracellular space]. R 3 Hydroxyphenyl acid transport diffusion C60  extracellularperiplasm, no gene assigned.
- 3 Hydroxy 7 phenylheptanoic acid [periplasm] <=> 3 Hydroxy 7 phenylheptanoic acid [extracellular space]. R 3 Hydroxyphenyl acid transport diffusion C70  extracellularperiplasm, no gene assigned.
- 3 Hydroxy 8 phenyloctanoic acid [periplasm] <=> 3 Hydroxy 8 phenyloctanoic acid [extracellular space]. R 3 Hydroxyphenyl acid transport diffusion C80  extracellularperiplasm, no gene assigned.
- 3 Hydroxy 9 phenylnonanoic acid [periplasm] <=> 3 Hydroxy 9 phenylnonanoic acid [extracellular space]. R 3 Hydroxyphenyl acid transport diffusion C90  extracellularperiplasm, no gene assigned.
- H+ [periplasm] + Salmochelin-S4-Fe-III [extracellular space] => H+ [cytosol] + Salmochelin-S4-Fe-III [periplasm]. Salmochelin S4 Fe III transport via ton system extracellular, encoded by k141_287_47. MetaNetX MNXR104258.
- H+ [periplasm] + Siroheme [extracellular space] => H+ [cytosol] + Siroheme [periplasm]. Siroheme ton dependend transport system  extracellular to periplasm, encoded by k141_296_42.
- 2 4 6 Trinitrotoluene [extracellular space] => 2 4 6 Trinitrotoluene [periplasm]. Trinitrotoluene transport via diffusion  extracellular to periplasm  irreversible, no gene assigned.
- Toluene [extracellular space] <=> Toluene [periplasm]. Toluene  outer membrane porin transport, no gene assigned. MetaNetX MNXR104917.
- H+ [periplasm] + Tetracycline [periplasm] => H+ [cytosol] + Tetracycline [extracellular space]. Tetracycline transport via TolC system, encoded by k141_86_8 or (k141_279_29 and k141_350_13) or (k141_279_29 and k141_350_13 and k141_83_26). MetaNetX MNXR104977.
- Novobiocin [extracellular space] <=> Novobiocin [periplasm]. Novobiocin transport via diffusion (extracellular to periplasm), spontaneous (no gene). Rhea 35175, 35176; MetaNetX MNXR102008.
- H+ [periplasm] + Novobiocin [periplasm] => H+ [cytosol] + Novobiocin [extracellular space]. Novobiocin transport via TolC system, encoded by k141_279_29 and k141_350_13. MetaNetX MNXR102009.
- Protoheme [periplasm] => Protoheme [extracellular space]. Protoheme transport irreversible out via diffusion (periplasm to extracellular), no gene assigned. MetaNetX MNXR102625.
- H+ [periplasm] + Protoheme [extracellular space] => H+ [cytosol] + Protoheme [periplasm]. Heme ton dependend transport system  extracellular to periplasm, encoded by k141_296_42.